Reactions with no subsystem in Ruminococcus bicirculans 80/3
Subsystem of AGORA 1.03 Ruminococcus bicirculans 80/3, a genome-scale metabolic model of Ruminococcus bicirculans 80/3. It holds 2 reactions and 16 genes.

- ADP [cytosol] + 4 H+ [extracellular space] + phosphate [cytosol] -> ATP [cytosol] + H2O [cytosol] + 3 H+ [cytosol]. ATP synthase (four protons for one ATP), encoded by (1160721.6.peg.732 or 1160721.6.peg.1712) and (1160721.6.peg.1717 or 1160721.6.peg.736) and (1160721.6.peg.1718 or 1160721.6.peg.737) and (1160721.6.peg.1713 or 1160721.6.peg.1714 or 1160721.6.peg.733) and 1160721.6.peg.734 and (1160721.6.peg.738 or 1160721.6.peg.1719) and unknown gene and (1160721.6.peg.735 or 1160721.6.peg.1716) and (1160721.6.peg.1720 or 1160721.6.peg.739).
- 0.0079397 10-Formyltetrahydrofolate + 0.0079397 2-Demethylmenaquinone 8 + 0.0079397 5-Methyltetrahydrofolate + 0.0079397 acyl carrier protein + 0.0018061 Peptidoglycan polymer (n subunits) + 0.0079397 Adenosylcobalamin + 0.0018061 Anteisoheptadecanoyllipoteichoic acid (n=24), linked, unsubstituted + 0.0018061 Anteisoheptadecanoyllipoteichoic acid (n=24), linked, N-acetyl-D-glucosamine + 0.0018061 Anteisoheptadecanoyllipoteichoic acid (n=24), linked, D-alanine substituted + 0.0018061 Anteisoheptadecanoyllipoteichoic acid (n=24), linked, glucose substituted + 0.26756 L-alanine + 0.0079397 S-Adenosyl-L-methionine + 0.1934 L-argininium(1+) + 0.14833 L-asparagine + 0.14833 L-aspartate(1-) + 41.2914 ATP + 0.0079397 calcium(2+) + 0.0079397 Chloride + 0.0085871 cardiolipin (tetraoctadecanoyl, n-C18:0) + 0.0085871 cardiolipin (14-methyl-hexadecanoyl, anteiso-C17) + 0.0085871 cardiolipin (15-methyl-hexadecanoyl, iso-C17) + 0.0079397 CoA + 0.0079397 Co2+ + 0.026124 CTP + 0.0079397 Cu2+ + 0.056954 L-cysteine + 0.013437 dATP + 0.013437 dCTP + 0.013437 dGTP + DNA replication + 0.013437 dTTP + 0.0079397 FAD + 0.0079397 Fe2+ + 0.0079397 Fe3+ + 0.26101 L-glutamine + 0.26101 L-glutamate(1-) + 0.40933 Glycine + 0.0018061 glycerol teichoic acid (n=45), linked, unsubstituted + 0.0018061 glycerol teichoic acid (n=45), linked, D-ala substituted + 0.0018061 glycerol teichoic acid (n=45), linked, glucose substituted + 0.0079397 Reduced glutathione + 0.042403 GTP + 37.16 H2O + 0.081948 L-histidine + 0.0018061 Isoheptadecanoyllipoteichoic acid (n=24), linked, unsubstituted + 0.0018061 Isoheptadecanoyllipoteichoic acid (n=24), linked, N-acetyl-D-glucosamine + 0.0018061 Isoheptadecanoyllipoteichoic acid (n=24), linked, D-alanine substituted + 0.0018061 Isoheptadecanoyllipoteichoic acid (n=24), linked, glucose substituted + 0.27043 L-isoleucine + 0.0079397 potassium + 0.34746 L-leucine + 0.3237 L-lysinium(1+) + 0.1135 L-methionine + 0.0079397 magnesium + 0.0079397 Mn2+ + 0.0079397 Menaquinone 8 + 0.0079397 NAD+ + 0.0079397 NADP+ + 0.0085871 phosphatidylethanolamine (dioctadecanoyl, n-C18:0) + 0.0085871 Phosphatidylethanolamine (14-methyl-hexadecanoyl, anteiso-C17) + 0.0085871 Phosphatidylethanolamine (15-methyl-hexadecanoyl, iso-C17) + 0.0085871 Phosphatidylglycerol (dioctadecanoyl, n-C18:0) + 0.0085871 Phosphatidylglycerol (14-methyl-hexadecanoyl, anteiso-C17) + 0.0085871 Phosphatidylglycerol (15-methyl-hexadecanoyl, iso-C17) + 0.17619 L-phenylalanine + 0.0079397 Protoheme + 0.16103 L-proline + Protein biosynthesis + 0.0079397 Putrescine + 0.0079397 Pyridoxal 5-phosphate + 0.0079397 Ubiquinone-8 + 0.0079397 Riboflavin + RNA transcription + 0.21675 L-serine + 0.0079397 Siroheme + 0.0079397 sulfate + 0.0079397 Spermidine + 0.0018061 Stearoyllipoteichoic acid (n=24), linked, unsubstituted + 0.0018061 Stearoyllipoteichoic acid (n=24), linked, N-acetyl-D-glucosamine + 0.0018061 Stearoyllipoteichoic acid (n=24), linked, D-alanine substituted + 0.0018061 Stearoyllipoteichoic acid (n=24), linked, glucose substituted + 0.0018061 minor teichoic acid (acetylgalactosamine glucose phosphate, n=30) + 0.0079397 5,6,7,8-Tetrahydrofolate + 0.0079397 Thiamine diphosphate + 0.18684 L-threonine + 0.054496 L-tryptophan + 0.11104 L-tyrosine + 0.0018061 Undecaprenyl diphosphate + 0.028225 UTP + 0.30772 L-valine + 0.0079397 Zinc -> 0.0072242 Peptidoglycan polymer (n-1 subunits) + 41.257 ADP + 0.0079397 apoprotein + Produced biomass + 0.0079397 Cobinamide + 0.0079397 5,6-Dimethylbenzimidazole + 41.257 H+ + 41.2491 phosphate + 0.18489 Diphosphate in the cytosol. biomass205, no gene assigned.